Cardiolipin Biosynthesis CL(i-13:0/i-16:0/a-15:0/a-13:0) (SMP0058224, PW059149)

Organism: Homo sapiens
Category: Metabolite Pathway / Disease

Description:
Cardiolipin (CL) is an important component of the inner mitochondrial membrane where it constitutes about 20% of the total lipid composition. It is essential for the optimal function of numerous enzymes that are involved in mitochondrial energy metabolism. (Wikipedia) Cardiolipin biosynthesis occurs mainly in the mitochondria, but there also exists an alternative synthesis route for CDP-diacylglycerol that takes place in the endoplasmic reticulum. This second route may supplement this pathway. All membrane-localized enzymes are coloured dark green in the image. First, dihydroxyacetone phosphate (or glycerone phosphate) from glycolysis is used by the cytosolic enzyme glycerol-3-phosphate dehydrogenase [NAD(+)] to synthesize sn-glycerol 3-phosphate. Second, the mitochondrial outer membrane enzyme glycerol-3-phosphate acyltransferase esterifies an acyl-group to the sn-1 position of sn-glycerol 3-phosphate to form 1-acyl-sn-glycerol 3-phosphate (lysophosphatidic acid or LPA). Third, the enzyme 1-acyl-sn-glycerol-3-phosphate acyltransferase converts LPA into phosphatidic acid (PA or 1,2-diacyl-sn-glycerol 3-phosphate) by esterifying an acyl-group to the sn-2 position of the glycerol backbone. PA is then transferred to the inner mitochondrial membrane to continue cardiolipin synthesis. Fourth, magnesium-dependent phosphatidate cytidylyltransferase catalyzes the conversion of PA into CDP-diacylglycerol. Fifth, CDP-diacylglycerol--glycerol-3-phosphate 3-phosphatidyltransferase synthesizes phosphatidylglycerophosphate (PGP). Sixth, phosphatidylglycerophosphatase and protein-tyrosine phosphatase dephosphorylates PGP to form phosphatidylglycerol (PG). Last, cardiolipin synthase catalyzes the synthesis of cardiolipin by transferring a phosphatidyl group from a second CDP-diacylglycerol to PG. It requires a divalent metal cation cofactor. Newly synthesized cardiolipins undergo remodeling, a process carried out by the enzyme tafazzin. A mutated tafazzin gene disrupts this post-synthetic remodeling and causes Barth syndrome (BTHS), an X-linked human disease (PMID: 16973164). BTHS patients seem to lack acyl specificity and consequently, many potential cardiolipin species can exist (PMID: 16226238).

Steps:
1. NADH + Dihydroxyacetone phosphate + Hydrogen Ion => NAD + Glycerol 3-phosphate; catalyst: Glycerol-3-phosphate dehydrogenase [NAD(+)], cytoplasmic (GPD1)
2. Isotridecanoyl-CoA + Glycerol 3-phosphate => Coenzyme A + LPA(i-13:0/0:0); catalyst: Glycerol-3-phosphate acyltransferase 1, mitochondrial (GPAM)
3. LPA(i-13:0/0:0) + Isohexadecanoyl-CoA => Coenzyme A + PA(i-13:0/i-16:0); catalyst: 1-acyl-sn-glycerol-3-phosphate acyltransferase epsilon (AGPAT5)
4. PA(i-13:0/i-16:0) + Cytidine triphosphate => CDP-DG(i-13:0/i-16:0) + Pyrophosphate; catalyst: Phosphatidate cytidylyltransferase 2 (CDS2); EC 2.7.7.41
5. CDP-DG(i-13:0/i-16:0) + Glycerol 3-phosphate => Cytidine monophosphate + PGP(i-13:0/i-16:0); catalyst: CDP-diacylglycerol--glycerol-3-phosphate 3-phosphatidyltransferase, mitochondrial (PGS1); EC 2.7.8.5
6. Water + PGP(i-13:0/i-16:0) => PG(i-13:0/i-16:0) + Phosphate; catalyst: Phosphatidylglycerophosphatase and protein-tyrosine phosphatase 1 (PTPMT1)
7. PG(i-13:0/i-16:0) + CDP-DG(a-15:0/a-13:0) => Cytidine monophosphate + CL(i-13:0/i-16:0/a-15:0/a-13:0); catalyst: Cardiolipin synthase (CRLS1)

Linked pathways:
Glycolysis via Dihydroxyacetone phosphate

Proteins:
Phosphatidate cytidylyltransferase 2 (CDS2, O95674); Cardiolipin synthase (CRLS1, Q9UJA2); CDP-diacylglycerol--glycerol-3-phosphate 3-phosphatidyltransferase, mitochondrial (PGS1, Q32NB8); Glycerol-3-phosphate acyltransferase 1, mitochondrial (GPAM, Q9HCL2); Glycerol-3-phosphate dehydrogenase [NAD(+)], cytoplasmic (GPD1, P21695); Phosphatidylglycerophosphatase and protein-tyrosine phosphatase 1 (PTPMT1, Q8WUK0); 1-acyl-sn-glycerol-3-phosphate acyltransferase epsilon (AGPAT5, Q9NUQ2)

Metabolites:
CDP-DG(a-15:0/a-13:0); CDP-DG(i-13:0/i-16:0); CL(i-13:0/i-16:0/a-15:0/a-13:0); Coenzyme A; Cytidine monophosphate; Cytidine triphosphate; Dihydroxyacetone phosphate; Glycerol 3-phosphate; Hydrogen Ion; Isohexadecanoyl-CoA; Isotridecanoyl-CoA; LPA(i-13:0/0:0); NAD; NADH; PA(i-13:0/i-16:0); PG(i-13:0/i-16:0); PGP(i-13:0/i-16:0); Phosphate; Pyrophosphate; Water

References:
PMID 16678169, PMID 21173190, PMID 22409430, PMID 18238778, PMID 16460752, PMID 24549054, PMID 7772607, PMID 14702039, PMID 17974005